Arginine and proline metabolism in Fructilactobacillus florum DSM 22689 = JCM 16035
Subsystem of Lactobacillus florum DSM 22689 = JCM 16035 (Tjmoutinho/Lactobacillus), a genome-scale metabolic model of Fructilactobacillus florum DSM 22689 = JCM 16035. It holds 12 reactions and 9 genes.
The model file names no subsystems; reactions are grouped by the subsystem or pathway that their identifiers have in BiGG, VMH, KEGG or MetaCyc, so a group may be only a fragment of its pathway.

reaction | equation | compartment | EC | gene rule | PMID
rxn00470_c: L-ornithine carboxy-lyase (putrescine-forming) | Ornithine + H+ → CO2 + Putrescine | cytosol | 4.1.1.17 | 1423745_._3_._peg_._1153 or 1423745_._3_._peg_._1154 | -
rxn02374_c: L-glutamate 5-semialdehyde dehydratase (spontaneous) | L-Glutamate5-semialdehyde → H2O + H+ + 1-Pyrroline-5-carboxylate | cytosol | - | - | -
rxn00931_c: L-Proline:NADP+ 5-oxidoreductase | NADP + L-Proline ⇌ NADPH + 2 H+ + 1-Pyrroline-5-carboxylate | cytosol | 1.5.1.2 | 1423745_._3_._peg_._1032 | -
rxn00929_c: L-Proline:NAD+ 5-oxidoreductase | NAD + L-Proline ⇌ NADH + 2 H+ + 1-Pyrroline-5-carboxylate | cytosol | 1.5.1.2 | 1423745_._3_._peg_._1032 | -
rxn05127_c: gamma-glutamyl-gamma aminobutyric acid dehydrogenase | H2O + NADP + gamma-glutamyl-gamma-butyraldehyde → NADPH + 2 H+ + gamma-Glutamyl-GABA | cytosol | 1.2.1.- | 1423745_._3_._peg_._1144 | -
rxn00395_c: L-Arginine iminohydrolase | H2O + L-Arginine → NH3 + Citrulline | cytosol | 3.5.3.6 | 1423745_._3_._peg_._760 or 1423745_._3_._peg_._760 | -
rxn01019_c: Carbamoyl-phosphate:L-ornithine carbamoyltransferase | Ornithine + Carbamoylphosphate ⇌ Phosphate + H+ + Citrulline | cytosol | 2.1.3.3 | 1423745_._3_._peg_._762 or 1423745_._3_._peg_._763 | -
rxn01462_c: 4-Guanidinobutanoate amidinohydrolase | H2O + 4-Guanidinobutanoate ⇌ Urea + GABA | cytosol | 3.5.3.7 | 1423745_._3_._peg_._990 | -
rxn01851_c: 4-aminobutanal:NAD+ 1-oxidoreductase | H2O + NAD + 4-Aminobutanal → NADH + 2 H+ + GABA | cytosol | 1.2.1.-, 1.2.1.19, 1.2.1.3 | 1423745_._3_._peg_._1144 | -
rxn05126_c: rxn05126 | H2O + NAD + gamma-glutamyl-gamma-butyraldehyde → NADH + 2 H+ + gamma-Glutamyl-GABA | cytosol | 1.2.1.- | 1423745_._3_._peg_._1144 | -
rxn02927_c: N2-succinyl-L-arginine iminohydrolase (decarboxylating) | 2 H2O + 2 H+ + N2-Succinyl-L-arginine → CO2 + 2 NH3 + N2-Succinyl-L-ornithine | cytosol | 2.6.1.69, 3.5.3.23 | 1423745_._3_._peg_._760 | -
rxn00183_c: L-Glutamate 5-semialdehyde:NAD+ oxidoreductase | H2O + NAD + L-Glutamate5-semialdehyde → NADH + L-Glutamate + 2 H+ | cytosol | 1.2.1.88, 1.5.1.12 | 1423745_._3_._peg_._1258 | -

Genes: 1423745_._3_._peg_._1153, 1423745_._3_._peg_._1154, 1423745_._3_._peg_._1144, 1423745_._3_._peg_._760, 1423745_._3_._peg_._990, 1423745_._3_._peg_._1032, 1423745_._3_._peg_._1258, 1423745_._3_._peg_._762, 1423745_._3_._peg_._763